candida_albicans (mohammadmirhakkak/Candida-albicans-microbiome-interaction): Glycerophospholipid metabolism
Organism: Candida albicans
19 reactions and 11 genes.
The model file names no subsystems; reactions are grouped by the subsystem or pathway that their identifiers have in BiGG, VMH, KEGG or MetaCyc, so a group may be only a fragment of its pathway.

reaction | equation | compartment | EC | gene rule | PMID
R09944KEGGR09944: CTP:1,2-diacyl-sn-glycerol 3-phosphotransferase | CTP + 1,2-Diacyl-sn-glycerol ⇌ CDP + phosphatidate | cytosol | - | CAALFM_C200790CA | -
R02053KEGGR02053: phosphatidylethanolamine 2-acylhydrolase | H2O + Phosphatidylethanolamine → fatty acid + 1-Acyl-sn-glycero-3-phosphoethanolamine | cytosol | - | CAALFM_C300400CA | -
R03416KEGGR03416: 1-Acyl-sn-glycero-3-phosphoethanolamine aldehydohydrolase | H2O + 1-Acyl-sn-glycero-3-phosphoethanolamine → fatty acid + sn-glycero-3-Phosphoethanolamine | cytosol | - | PLB5 [CAALFM_C108230CA] or SPO1 [CAALFM_C501570CA] or PLB2 [CAALFM_C602000WA] or PLB3 [CAALFM_CR09690CA] or PLB4.5 [CAALFM_C201380WA] or CAALFM_CR08300CA or PLB1 [CAALFM_C601990WA] | -
R04480KEGGR04480: Acyl-CoA:1-acyl-sn-glycero-3-phosphoethanolamine O-acyltransferase | coenzyme A + Phosphatidylethanolamine ⇌ acyl-CoA + 1-Acyl-sn-glycero-3-phosphoethanolamine | cytosol | - | - | -
R01318KEGGR01318: Acyl-CoA:1-acyl-sn-glycero-3-phosphocholine O-acyltransferase | acyl-CoA + 1-acylglycerophosphocholine ⇌ coenzyme A + phosphatidylcholine | cytosol | - | - | -
R01315KEGGR01315: phosphatidylcholine 2-acylhydrolase | H2O + phosphatidylcholine → fatty acid + 1-acylglycerophosphocholine | cytosol | - | CAALFM_C300400CA | -
R02746KEGGR02746: 1-Acyl-sn-glycero-3-phosphocholine acylhydrolase | H2O + 1-acylglycerophosphocholine → fatty acid + sn-glycero-3-phosphocholine | cytosol | - | PLB5 [CAALFM_C108230CA] or SPO1 [CAALFM_C501570CA] or PLB2 [CAALFM_C602000WA] or PLB3 [CAALFM_CR09690CA] or PLB4.5 [CAALFM_C201380WA] or CAALFM_CR08300CA or PLB1 [CAALFM_C601990WA] | -
R01316KEGGR01316: phosphatidylcholine 1-acylhydrolase | H2O + phosphatidylcholine → fatty acid + 1-Lysolecithin | cytosol | - | - | -
R02747KEGGR02747: 2-Acyl-sn-glycero-3-phosphocholine acylhydrolase | H2O + 1-Lysolecithin → fatty acid + sn-glycero-3-phosphocholine | cytosol | - | PLB5 [CAALFM_C108230CA] or SPO1 [CAALFM_C501570CA] or PLB2 [CAALFM_C602000WA] or PLB3 [CAALFM_CR09690CA] or PLB4.5 [CAALFM_C201380WA] or CAALFM_CR08300CA or PLB1 [CAALFM_C601990WA] | -
R07377KEGGR07377: rxn07255 | L-serine + phosphatidylcholine ⇌ choline + Phosphatidylserine | cytosol | - | - | -
R01023KEGGR01023: Acetyl-CoA:choline O-acetyltransferase | acetyl-CoA + choline → coenzyme A + acetylcholine | cytosol | - | - | -
R01026KEGGR01026: Acetylcholine aectylhydrolase | H2O + acetylcholine → acetate + choline | cytosol | - | - | -
R04034KEGGR04034: phosphatidylserine 1-acylhydrolase | H2O + Phosphatidylserine → fatty acid + 2-Acyl-sn-glycero-3-phosphoserine | cytosol | - | - | -
R01013KEGGR01013: Acyl-CoA:glycerone-phosphate O-acyltransferase | acyl-CoA + Glycerone phosphate ⇌ coenzyme A + Acylglycerone phosphate | cytosol | - | SCT2 [CAALFM_C202890WA] or SCT1 [CAALFM_C300820WA] | -
R00844KEGGR00844: sn-Glycerol-3-phosphate:NADP+ 2-oxidoreductase | NADPH + Glycerone phosphate → NADP(+) + sn-glycerol 3-phosphate | cytosol | - | - | -
R00856KEGGR00856: CTP:sn-glycerol-3-phosphate cytidylyltransferase | CTP + sn-glycerol 3-phosphate → diphosphate + CDP-glycerol | cytosol | - | - | -
R00855KEGGR00855: CDPglycerol phosphoglycerohydrolase | H2O + CDP-glycerol → CMP + sn-glycerol 3-phosphate | cytosol | - | - | -
R02054KEGGR02054: phosphatidylethanolamine 1-acylhydrolase | H2O + Phosphatidylethanolamine → fatty acid + 2-Acyl-sn-glycero-3-phosphoethanolamine | cytosol | - | - | -
R03417KEGGR03417: L-2-Lysophosphatidylethanolamine aldehydohydrolase | H2O + 2-Acyl-sn-glycero-3-phosphoethanolamine → fatty acid + sn-glycero-3-Phosphoethanolamine | cytosol | - | PLB5 [CAALFM_C108230CA] or SPO1 [CAALFM_C501570CA] or PLB2 [CAALFM_C602000WA] or PLB3 [CAALFM_CR09690CA] or PLB4.5 [CAALFM_C201380WA] or CAALFM_CR08300CA or PLB1 [CAALFM_C601990WA] | -